Cardiolipin Biosynthesis CL(14:1(9Z)/14:1(9Z)/16:1(9Z)/18:1(11Z)) (PW010628)

Organism: Saccharomyces cerevisiae S288C
Source: YMDB

Metabolites:
Coenzyme A; Glycerol 3-phosphate; Pyrophosphate; LPA(16:0/0:0); Cytidine triphosphate; Palmityl-CoA; Dihydroxyacetone phosphate; Cytidine monophosphate; NADPH; NADP; hexadec-2-enoyl-CoA; palmitoyl-CoA; hydron; water; phosphate; PA(16:0/16:1(9Z)); CL(14:1(9Z)/14:1(9Z)/16:1(9Z)/18:1(11Z)); 1-MLCL(0:0/16:0/16:0/16:0); 2-MLCL(16:0/16:0/16:0/0:0); CDP-DG(14:1(9Z)/14:1(9Z)); CDP-DG(16:1(9Z)/18:1(11Z)); PA(14:1(9Z)/14:1(9Z)); PGP(16:0/16:0); PG(16:0/16:0); Glycerone phosphate